Organism: Bos taurus
Category: Metabolic

Summary
A triglyceride (TG, triacylglycerol, TAG, or triacylglyceride) is an ester derived from glycerol and three fatty acids. Triglycerides are the main constituents of body fat in humans and other animals, as well as vegetable fat. They are also present in the blood to enable the bidirectional transference of adipose fat and blood glucose from the liver, and are a major component of human skin oils (Wikipedia). De novo biosynthesis of triglycerides is also known as the phosphatidic acid pathway, and it is mainly associated with the liver and adipose tissue. All membrane-localized enzymes are coloured dark green in the image. First, dihydroxyacetone phosphate (or glycerone phosphate) from glycolysis is used by the cytosolic enzyme glycerol-3-phosphate dehydrogenase [NAD(+)] to synthesize sn-glycerol 3-phosphate. Second, the mitochondrial outer membrane enzyme glycerol-3-phosphate acyltransferase esterifies an acyl-group to the sn-1 position of sn-glycerol 3-phosphate to form 1-acyl-sn-glycerol 3-phosphate (lysophosphatidic acid or LPA). The next three steps are localized to the endoplasmic reticulum membrane. The enzyme 1-acyl-sn-glycerol-3-phosphate acyltransferase converts LPA into phosphatidic acid (1,2-diacyl-sn-glycerol 3-phosphate) by esterifying an acyl-group to the sn-2 position of the glycerol backbone. Next, magnesium-dependent phosphatidate phosphatase catalyzes the conversion of phosphatidic acid into diacylglycerol. Last, the enzyme diacylglycerol O-acyltransferase synthesizes triacylglycerol from diacylglycerol and a fatty acyl-CoA.

Proteins
Glycerol-3-phosphate dehydrogenase [NAD(+)], cytoplasmic (GPD1, Q5EA88); Dihydroxyacetone phosphate acyltransferase (GNPAT, A4IF87); Lipin 1 (LPIN1, E1BPE8); Diacylglycerol O-acyltransferase 1 (DGAT1, Q8MK44); 1-acyl-sn-glycerol-3-phosphate acyltransferase alpha (AGPAT1, Q95JH2)

Metabolites
Coenzyme A; DG(20:0/i-15:0/0:0); Dihydroxyacetone phosphate; Eicosanoyl-CoA; Glycerol 3-phosphate; Hydrogen Ion; Isohexadecanoyl-CoA; Isopentadecanoyl-CoA; LPA(20:0/0:0); NAD; NADH; PA(20:0/i-15:0); Phosphate; TG(20:0/i-15:0/i-16:0); Water

Reactions and transport
1. NADH + Dihydroxyacetone phosphate + Hydrogen Ion => NAD + Glycerol 3-phosphate; enzyme: Glycerol-3-phosphate dehydrogenase [NAD(+)], cytoplasmic (GPD1)
2. Eicosanoyl-CoA + Glycerol 3-phosphate => Coenzyme A + LPA(20:0/0:0); enzyme: Dihydroxyacetone phosphate acyltransferase (GNPAT)
3. Transport: LPA(20:0/0:0) [Mitochondrial Outer Membrane] => LPA(20:0/0:0) [Endoplasmic Reticulum Membrane]
4. LPA(20:0/0:0) + Isopentadecanoyl-CoA => Coenzyme A + PA(20:0/i-15:0); enzyme: 1-acyl-sn-glycerol-3-phosphate acyltransferase alpha (AGPAT1)
5. Water + PA(20:0/i-15:0) => DG(20:0/i-15:0/0:0) + Phosphate; enzyme: Lipin 1 (LPIN1)
6. Isohexadecanoyl-CoA + DG(20:0/i-15:0/0:0) => Coenzyme A + TG(20:0/i-15:0/i-16:0); enzyme: Diacylglycerol O-acyltransferase 1 (DGAT1)

Linked pathways
Glycolysis via Dihydroxyacetone phosphate

Pathway: De Novo Triacylglycerol Biosynthesis TG(20:0/i-15:0/i-16:0) (SMP0109392, PW110435)